AGORA2 Pseudomonas stutzeri DSM 10701: Nucleotide interconversion
Organism: Pseudomonas stutzeri DSM 10701
54 reactions and 34 genes.
Reactions are grouped by the subsystem they have in other AGORA2 strains.

- AMP + ATP <=> 2 ADP in the cytoplasm. Adenylate Kinase (EC 2.7.4.3), encoded by 1123519.7.2656_17.peg. Rhea 12976; KEGG R00127; MetaNetX MNXR95450.
- AMP + triphosphate(5-) <=> ADP + Diphosphate in the cytoplasm. adenylate kinase (Inorganic triphosphate) (EC 2.7.4.3), encoded by PSJM300_RS13265. MetaNetX MNXR480.
- AMP + GTP <=> ADP + GDP in the cytoplasm. Adentylate Kinase (GTP) (EC 2.7.4.10, 2.7.4.4), encoded by 1123519.7.2656_17.peg. MetaNetX MNXR95452.
- ATP => 3,5-cyclic AMP(1-) + Diphosphate in the cytoplasm. Adenylate Cyclase (EC 4.6.1.1), encoded by PSJM300_RS12370 or PSJM300_RS02470 or PSJM300_RS18635 or PSJM300_RS05050 or PSJM300_RS02470 or PSJM300_RS12370 or PSJM300_RS18635 or PSJM300_RS05050. Rhea 15392; KEGG R00089; MetaNetX MNXR95444.
- Adenosine + ATP => ADP + AMP + proton in the cytoplasm. Adenosine Kinase (EC 2.7.1.20, 2.7.1.74), no gene assigned. Rhea 20827; KEGG R00185; MetaNetX MNXR95456.
- ADPribose + Water => AMP + 2 proton + alpha-D-Ribose 5-phosphate in the cytoplasm. ADPribose Diphosphatase (EC 3.6.1.13), encoded by PSJM300_RS02240. MetaNetX MNXR95480.
- L-aspartate + GTP + IMP => N6-(1,2-Dicarboxyethyl)-AMP + GDP + 2 proton + hydrogenphosphate in the cytoplasm. Adenylosuccinate Synthase (EC 6.3.4.4), encoded by 1123519.7.3162.peg. Rhea 15756; KEGG R01135; MetaNetX MNXR95495.
- AMP + Water => Adenine + alpha-D-Ribose 5-phosphate in the cytoplasm. AMP nucleosidase (EC 3.2.2.4), encoded by PSJM300_RS17200. MetaNetX MNXR68363.
- P(1),P(4)-bis(5-adenosyl) tetraphosphate(4-) + Water => 2 ADP + 2 proton in the cytoplasm. Ap4A hydrolase (EC 3.6.1.41), encoded by PSJM300_RS15720. MetaNetX MNXR734.
- Water + adenosine 3,5-bismonophosphate(4-) => AMP + hydrogenphosphate in the cytoplasm. 3, 5-Bisphosphate Nucleotidase (EC 3.1.3.7, 3.1.3.97), encoded by PSJM300_RS18125. Rhea 10043; KEGG R00188; MetaNetX MNXR96321.
- ATP + CMP <=> ADP + CDP in the cytoplasm. Cytidylate Kinase (CMP) (EC 2.7.4.14, 2.7.4.25), encoded by PSJM300_RS11470. Rhea 11603; KEGG R00512; MetaNetX MNXR97047.
- AMP + CTP <=> ADP + CDP in the cytoplasm. adenylate kinase (CTP), encoded by 1123519.7.2656_17.peg.
- ATP + CDP <=> ADP + CTP in the cytoplasm. Nucleoside-Diphosphate Kinase (ATP:CDP) (EC 2.7.4.6), encoded by PSJM300_RS12980. Rhea 25240; KEGG R00570; MetaNetX MNXR101936.
- CTP + Water + proton => Ammonium + UTP in the cytoplasm. dCTP deaminase (EC 3.5.4.13), encoded by PSJM300_RS04950. MetaNetX MNXR82167.
- ATP + Ammonium + UTP => ADP + CTP + 2 proton + hydrogenphosphate in the cytoplasm. CTP Synthase (NH3) (EC 6.3.4.2), encoded by PSJM300_RS13980. Rhea 16600; KEGG R00571; MetaNetX MNXR96944.
- CTP + Reduced thioredoxin => dCTP + Water + Oxidized thioredoxin in the cytoplasm. ribonucleoside-triphosphate reductase (CTP) (EC 1.17.4.2), encoded by PSJM300_RS15680. KEGG R02022; MetaNetX MNXR104076.
- AMP + dCTP <=> ADP + dCDP in the cytoplasm. adenylate kinase (dCTP), encoded by 1123519.7.2656_17.peg.
- ATP + dCMP <=> ADP + dCDP in the cytoplasm. Cytidylate Kinase (dCMP) (EC 2.7.4.13, 2.7.4.14, 2.7.4.25), encoded by PSJM300_RS11470. Rhea 25097; KEGG R01665; MetaNetX MNXR97053.
- ATP + dCDP <=> ADP + dCTP in the cytoplasm. Nucleoside-Diphosphate Kinase (ATP:dCDP) (EC 2.7.4.6), encoded by PSJM300_RS12980. Rhea 27681; KEGG R02326; MetaNetX MNXR101939.
- dCTP + Water + proton => dUTP + Ammonium in the cytoplasm. dCTP deaminase (EC 3.5.4.13), encoded by PSJM300_RS04950. Rhea 22683; KEGG R02325; MetaNetX MNXR97201.
- AMP + dUTP <=> ADP + dUDP in the cytoplasm. adenylate kinase (dUTP), encoded by 1123519.7.2656_17.peg.
- ATP + dUDP <=> ADP + dUTP in the cytoplasm. Nucleoside-Diphosphate Kinase (ATP:dUDP) (EC 2.7.4.6), encoded by PSJM300_RS12980. Rhea 28585; KEGG R02331; MetaNetX MNXR101938.
- ATP + UDP <=> ADP + UTP in the cytoplasm. Nucleoside-Diphosphate Kinase (ATP:UDP) (EC 2.7.4.6), encoded by 1123519.7.2596_16.peg. Rhea 25101; KEGG R00156; MetaNetX MNXR101935.
- Reduced thioredoxin + UTP => dUTP + Water + Oxidized thioredoxin in the cytoplasm. ribonucleoside-triphosphate reductase (UTP) (EC 1.17.4.2), encoded by PSJM300_RS15680. KEGG R02023; MetaNetX MNXR104079.
- AMP + UTP <=> ADP + UDP in the cytoplasm. Uridine triphosphate:AMP phosphotransferase (EC 2.7.4.10), encoded by 1123519.7.2656_17.peg. MetaNetX MNXR73615.
- CDP + Reduced thioredoxin => dCDP + Water + Oxidized thioredoxin in the cytoplasm. Ribonucleoside-Diphosphate Reductase (CDP) (EC 1.17.4.1), encoded by PSJM300_RS12455 or PSJM300_RS12460. KEGG R02024; MetaNetX MNXR104064.
- 2-deoxyadenosine + Water + proton => Deoxyinosine + Ammonium in the cytoplasm. Deoxyadenosine Deaminase (EC 3.5.4.4), encoded by PSJM300_RS03540. Rhea 28193; KEGG R02556; MetaNetX MNXR97076.
- ATP + dGMP <=> ADP + dGDP in the cytoplasm. Deoxyguanylate Kinase (dGMP:ATP) (EC 2.7.4.12, 2.7.4.13, 2.7.4.8), encoded by PSJM300_RS17515 or PSJM300_RS11360. Rhea 12700; KEGG R02090; MetaNetX MNXR97320.
- AMP + dGTP <=> ADP + dGDP in the cytoplasm. adenylate kinase (dGTP), encoded by 1123519.7.2656_17.peg.
- ATP + dGDP <=> ADP + dGTP in the cytoplasm. Nucleoside-Diphosphate Kinase (ATP:dGDP) (EC 2.7.4.6), encoded by PSJM300_RS12980. Rhea 27693; KEGG R01857; MetaNetX MNXR96118.
- Water + Hypoxanthine + Nicotinamide adenine dinucleotide => proton + Nicotinamide adenine dinucleotide - reduced + Xanthine in the cytoplasm. hypoxanthine dehydrogenase (EC 1.17.1.4), encoded by PSJM300_RS16765 or PSJM300_RS14345 or PSJM300_RS14340 or PSJM300_RS14340. Rhea 24673; KEGG R01768; MetaNetX MNXR100747.
- Water + IMP + Nicotinamide adenine dinucleotide => proton + Nicotinamide adenine dinucleotide - reduced + Xanthosine 5-phosphate in the cytoplasm. IMP Dehydrogenase (EC 1.1.1.205), encoded by 1123519.7.2623_19.peg. Rhea 11711; KEGG R01130; MetaNetX MNXR100830.
- ATP + L-glutamine + Water + Xanthosine 5-phosphate => AMP + L-glutamate + GMP + 2 proton + Diphosphate in the cytoplasm. GMP Synthase (EC 6.3.5.2), encoded by 1123519.7.2622_17.peg. Rhea 11683; KEGG R01231; MetaNetX MNXR100384.
- ATP + GMP <=> ADP + GDP in the cytoplasm. Guanylate Kinase (GMP:ATP) (EC 2.7.4.8), encoded by PSJM300_RS11360 or PSJM300_RS17515. Rhea 20783; KEGG R00332; MetaNetX MNXR100144.
- dATP + GMP <=> dADP + GDP in the cytoplasm. guanylate kinase (GMPdATP) (EC 2.7.4.8), encoded by PSJM300_RS11360 or PSJM300_RS17515. MetaNetX MNXR69139.
- AMP + dATP <=> ADP + dADP in the cytoplasm. adenylate kinase (dATP), encoded by 1123519.7.2656_17.peg.
- ATP + dADP <=> ADP + dATP in the cytoplasm. Nucleoside-Diphosphate Kinase (ATP:dADP) (EC 2.7.4.6), encoded by PSJM300_RS12980. Rhea 27677; KEGG R01137; MetaNetX MNXR101940.
- ATP + dAMP(2-) <=> ADP + dADP in the cytoplasm. ATP:AMP Phosphotransferase Ec:2.7.4.11, encoded by PSJM300_RS13265. MetaNetX MNXR68634.
- ATP + GDP <=> ADP + GTP in the cytoplasm. Nucleoside-Diphosphate Kinase (ATP:GDP) (EC 2.7.4.6), encoded by PSJM300_RS12980. Rhea 27689; KEGG R00330; MetaNetX MNXR96119.
- Water + Guanosine 3,5-bis(diphosphate) => GDP + Diphosphate in the cytoplasm. guanosine-3,5-bis(diphosphate) 3-diphosphatase (EC 3.1.7.2), encoded by PSJM300_RS17525 or PSJM300_RS12515. MetaNetX MNXR69771.
- ADP + Reduced thioredoxin => dADP + Water + Oxidized thioredoxin in the cytoplasm. Ribonucleoside-Diphosphate Reductase (ADP) (EC 1.17.4.1), encoded by PSJM300_RS12455 or PSJM300_RS12460. KEGG R02017; MetaNetX MNXR104060.
- GDP + Reduced thioredoxin => dGDP + Water + Oxidized thioredoxin in the cytoplasm. Ribonucleoside-Diphosphate Reductase (GDP) (EC 1.17.4.1), encoded by PSJM300_RS12455 or PSJM300_RS12460. KEGG R02019; MetaNetX MNXR104062.
- Reduced thioredoxin + UDP => dUDP + Water + Oxidized thioredoxin in the cytoplasm. Ribonucleoside-Diphosphate Reductase (UDP) (EC 1.17.4.1), encoded by PSJM300_RS12455 or PSJM300_RS12460. KEGG R02018; MetaNetX MNXR104066.
- ATP + Reduced thioredoxin => dATP + Water + Oxidized thioredoxin in the cytoplasm. ribonucleoside-triphosphate reductase (ATP) (EC 1.17.4.2), encoded by PSJM300_RS15680. KEGG R02014; MetaNetX MNXR104070.
- GTP + Reduced thioredoxin => dGTP + Water + Oxidized thioredoxin in the cytoplasm. ribonucleoside-triphosphate reductase (GTP) (EC 1.17.4.2), encoded by PSJM300_RS15680. KEGG R02020; MetaNetX MNXR104073.
- ATP + proton + sulfate => 5-adenylyl sulfate(2-) + Diphosphate in the cytoplasm. Sulfate Adenylyltransferase (EC 2.7.7.4), encoded by 1123519.7.796_10.peg or 1123519.7.797_9.peg. KEGG R00529; MetaNetX MNXR104240.
- 5-adenylyl sulfate(2-) + ATP => ADP + proton + Phosphoadenosine phosphosulfate in the cytoplasm. Adenylyl-Sulfate Kinase (EC 2.7.1.25), encoded by 1123519.7.797_9.peg. Rhea 24155; KEGG R00509; MetaNetX MNXR95159.
- dUMP + 5,10-Methylenetetrahydrofolate => 7,8-Dihydrofolate + dTMP in the cytoplasm. Thymidylate Synthase (EC 2.1.1.45), encoded by 1123519.7.3552_20.peg. KEGG R02101; MetaNetX MNXR104889.
- ATP + dTMP => ADP + dTDP in the cytoplasm. DTMP Kinase (EC 2.7.4.12, 2.7.4.13, 2.7.4.9), encoded by PSJM300_RS12860. Rhea 13520; KEGG R02094; MetaNetX MNXR97804.
- AMP + dTTP <=> ADP + dTDP in the cytoplasm. adenylate kinase (dTTP), encoded by 1123519.7.2656_17.peg.
- ATP + dTDP <=> ADP + dTTP in the cytoplasm. Nucleoside-Diphosphate Kinase (ATP:dTDP) (EC 2.7.4.6), encoded by PSJM300_RS12980. Rhea 27685; KEGG R02093; MetaNetX MNXR101937.
- ATP + UMP => ADP + UDP in the cytoplasm. uridylate kinase (UMP) (EC 2.7.4.22), encoded by 1123519.7.2820_15.peg.
- Cytidine + ITP(3-) => CMP + proton + IDP(3-) in the cytoplasm. ITPcytidine 5-phosphotransferase (EC 2.7.4.14), encoded by PSJM300_RS11470. MetaNetX MNXR73711.
- ATP + IDP(3-) <=> ADP + ITP(3-) in the cytoplasm. Nucleoside-Diphosphate Kinase (ATP:IDP) (EC 2.7.4.6), encoded by PSJM300_RS12980. Rhea 30350; KEGG R00722; MetaNetX MNXR101941.